A KEGG organism pathway
Organism: Pseudomonas brassicacearum DF41 (Prokaryotes > Bacteria > other Gammaproteobacteria > Pseudomonas)
Projected from a reference pathway through KEGG orthologs, so not all of it need apply to this organism.

Reactions:
- 2,3-Dihydroxybenzoate => Enterochelin. 6 ATP + 3 2,3-Dihydroxybenzoate + 3 L-Serine <=> Enterochelin + 6 AMP + 6 Diphosphate (R07644, EC 6.3.2.14). Catalysed by enterobactin synthetase component D / holo-[acyl-carrier protein] synthase: CD58_22640.
- Isochorismate => Salicylate. Isochorismate <=> Salicylate + Pyruvate (R06602, EC 4.2.99.21). Catalysed by isochorismate pyruvate lyase: CD58_16445.

The pathway described above: Biosynthesis of siderophore group nonribosomal peptides - Pseudomonas brassicacearum DF41
KEGG pathway pbc01053
Class: Metabolism > Metabolism of terpenoids and polyketides
